Pathway: Monobactam biosynthesis - Sphingobium sp. WTD-1
KEGG pathway spwt00261
Organism: Sphingobium sp. WTD-1 (Prokaryotes > Bacteria > Alphaproteobacteria > Sphingobium)
Derived from the reference map by orthology, which does not show that the pathway is active here.
Only part of this genome's gene assignments is listed here.
Class: Metabolism > Biosynthesis of other secondary metabolites

Reactions
L-Aspartate => 4-Phospho-L-aspartate. ATP + L-Aspartate <=> ADP + 4-Phospho-L-aspartate (R00480, EC 2.7.2.4). Catalysed by aspartate kinase: N6H05_11675, N6H05_15785.
Sulfate => Adenylyl sulfate. ATP + Sulfate <=> Diphosphate + Adenylyl sulfate (R00529, EC 2.7.7.4). Catalysed by bifunctional enzyme CysN/CysC: cysN (N6H05_01145), cysN (N6H05_05305); sulfate adenylyltransferase subunit 2: cysD (N6H05_01140), cysD (N6H05_05310).
Pyruvate + L-Aspartate 4-semialdehyde => (2S,4S)-4-Hydroxy-2,3,4,5-tetrahydrodipicolinate. L-Aspartate 4-semialdehyde + Pyruvate <=> (2S,4S)-4-Hydroxy-2,3,4,5-tetrahydrodipicolinate + H2O (R10147, EC 4.3.3.7). Catalysed by 4-hydroxy-tetrahydrodipicolinate synthase: dapA (N6H05_06120).
(2S,4S)-4-Hydroxy-2,3,4,5-tetrahydrodipicolinate => 2,3,4,5-Tetrahydrodipicolinate. 2,3,4,5-Tetrahydrodipicolinate + NAD+ + H2O <=> (2S,4S)-4-Hydroxy-2,3,4,5-tetrahydrodipicolinate + NADH + H+ (R04198, EC 1.17.1.8). Catalysed by 4-hydroxy-tetrahydrodipicolinate reductase: dapB (N6H05_14965).
(2S,4S)-4-Hydroxy-2,3,4,5-tetrahydrodipicolinate => 2,3,4,5-Tetrahydrodipicolinate. 2,3,4,5-Tetrahydrodipicolinate + NADP+ + H2O <=> (2S,4S)-4-Hydroxy-2,3,4,5-tetrahydrodipicolinate + NADPH + H+ (R04199, EC 1.17.1.8). Catalysed by 4-hydroxy-tetrahydrodipicolinate reductase: dapB.

Other genes on the map
N6H05_16005: aspartate-semialdehyde dehydrogenase [K00133; EC 1.2.1.11]
